A KEGG organism pathway
Organism: Lactobacillus delbrueckii subsp. bulgaricus ATCC 11842 (Prokaryotes > Bacteria > Bacilli > Lactobacillus)
Derived from the reference map by orthology, which does not show that the pathway is active here.

## Reactions
- L-Glutamate => L-Glutamine. ATP + L-Glutamate + Ammonia <=> ADP + Orthophosphate + L-Glutamine (R00253, EC 6.3.1.2). Catalysed by glutamine synthetase: glnA (Ldb1472).
- L-Glutamine => Ammonia + L-Glutamate. L-Glutamine + H2O <=> L-Glutamate + Ammonia (R00256, EC 3.5.1.2, 6.3.5.5). Catalysed by carbamoyl-phosphate synthase large subunit: carB3 (Ldb1024); carbamoyl-phosphate synthase small subunit: carA1 (Ldb2110), carA2b (Ldb1137), carA3 (Ldb1023), carA2a (Ldb1070); phosphoribosylformylglycinamidine synthase subunit PurQ / glutaminase: purQ (Ldb1441).
- L-Glutamine => Carbamoyl phosphate. 2 ATP + L-Glutamine + HCO3- + H2O <=> 2 ADP + Orthophosphate + L-Glutamate + Carbamoyl phosphate (R00575, EC 6.3.5.5). Catalysed by carbamoyl-phosphate synthase large subunit: carB3; carbamoyl-phosphate synthase small subunit: carA1, carA2b, carA3, carA2a.
- L-Glutamine => D-Glucosamine 6-phosphate. L-Glutamine + D-Fructose 6-phosphate <=> L-Glutamate + D-Glucosamine 6-phosphate (R00768, EC 2.6.1.16). Catalysed by glutamine---fructose-6-phosphate transaminase (isomerizing): glmS (Ldb0494).
- L-Glutamine => 5-Phosphoribosylamine. 5-Phosphoribosylamine + Diphosphate + L-Glutamate <=> L-Glutamine + 5-Phospho-alpha-D-ribose 1-diphosphate + H2O (R01072, EC 2.4.2.14). Catalysed by amidophosphoribosyltransferase: purF (Ldb1439).
- L-Aspartate => L-Asparagine. ATP + L-Aspartate + Ammonia <=> AMP + Diphosphate + L-Asparagine (R00483, EC 6.3.1.1). Catalysed by aspartate--ammonia ligase: asnA (Ldb1194).
- L-Asparagine => L-Aspartate. L-Asparagine + H2O <=> L-Aspartate + Ammonia (R00485, EC 3.5.1.1). Catalysed by L-asparaginase: ansA (Ldb0315).
- L-Aspartate => Fumarate. L-Aspartate <=> Fumarate + Ammonia (R00490, EC 4.3.1.1). Catalysed by aspartate ammonia-lyase: aspA (Ldb1750).
- L-Aspartate <=> D-Aspartate (R00491, EC 5.1.1.13). Catalysed by aspartate racemase: racD (Ldb2043).
- L-Aspartate <=> L-Asparagine. ATP + L-Aspartate + L-Glutamine + H2O <=> AMP + Diphosphate + L-Asparagine + L-Glutamate (R00578, EC 6.3.5.4). Catalysed by asparagine synthase (glutamine-hydrolysing): asnB1 (Ldb0209).
- L-Aspartate => N6-(1,2-Dicarboxyethyl)-AMP. GTP + IMP + L-Aspartate <=> GDP + Orthophosphate + N6-(1,2-Dicarboxyethyl)-AMP (R01135, EC 6.3.4.4). Catalysed by adenylosuccinate synthase: purA (Ldb0291).
- N6-(1,2-Dicarboxyethyl)-AMP => Fumarate. N6-(1,2-Dicarboxyethyl)-AMP <=> Fumarate + AMP (R01083, EC 4.3.2.2). Catalysed by adenylosuccinate lyase: purB (Ldb1444).
- L-Aspartate => N-Carbamoyl-L-aspartate. Carbamoyl phosphate + L-Aspartate <=> Orthophosphate + N-Carbamoyl-L-aspartate (R01397, EC 2.1.3.2). Catalysed by aspartate carbamoyltransferase catalytic subunit: pyrB1 (Ldb2112).

The pathway described above: Alanine, aspartate and glutamate metabolism - Lactobacillus delbrueckii subsp. bulgaricus ATCC 11842
KEGG pathway ldb00250
Class: Metabolism > Amino acid metabolism
